AGORA2 Bifidobacterium dentium ATCC 27678: genome-scale metabolic model of Bifidobacterium dentium ATCC 27678 (version 2.01)
AGORA2 reconstructs the metabolism of human-associated microbes: drafts from KBase/ModelSEED refined with the DEMETER pipeline (Heinken et al. 2023, PMID 36658342).

The model has 1932 reactions, 1639 metabolites and 668 genes. Metabolites by compartment: cytosol 1167, extracellular space 472.

Subsystems (reactions, genes):
- Exchange/demand reaction: 495, 107
- Transport, extracellular: 478, 103
- Drug metabolism: 174, 3
- Glycerophospholipid metabolism: 112, 11
- Fatty acid synthesis: 106, 7
- Nucleotide interconversion: 43, 25
- Cell wall biosynthesis: 35, 18
- Folate metabolism: 25, 18
- Starch and sucrose metabolism: 25, 25
- Valine, leucine, and isoleucine metabolism: 24, 16
- Glycolysis/gluconeogenesis: 22, 18
- Ubiquinone and other terpenoid-quinone biosynthesis: 19, 3
- Citric acid cycle: 19, 9
- Pentose phosphate pathway: 19, 15
- Peptide metabolism: 18, 2
- Methionine and cysteine metabolism: 16, 19
- Glycine, serine, alanine, and threonine metabolism: 14, 12
- Pyruvate metabolism: 13, 12
- Pyrimidine synthesis: 13, 19
- Terpenoid backbone biosynthesis: 13, 8
- Fructose and mannose metabolism: 13, 11
- Arginine and proline metabolism: 12, 14
- Aminosugar metabolism: 11, 7
- Purine synthesis: 11, 9
- Histidine metabolism: 11, 10
- Phenylalanine metabolism: 11, 15
- Lysine metabolism: 10, 10
- Vitamin B12 metabolism: 10, 0
- Thiamine metabolism: 10, 11
- NAD metabolism: 10, 9
- CoA synthesis: 9, 6
- Tryptophan metabolism: 9, 11
- Glutamate metabolism: 8, 11
- Alanine and aspartate metabolism: 8, 14
- Urea cycle: 7, 6
- Galactose metabolism: 7, 13
- Vitamin B6 metabolism: 6, 6
- Pentose and glucuronate interconversions: 6, 7
- Heme synthesis: 6, 0
- Plant polysaccharide degradation: 5, 8
- Reactions with no subsystem: 5, 10
- Vitamin B2 metabolism: 5, 5
- Purine catabolism: 4, 7
- Propanoate metabolism: 4, 7
- Nucleotide salvage pathway: 4, 3
- Bile acid metabolism: 4, 1
- Inositol phosphate metabolism: 4, 2
- Glyoxylate and dicarboxylate metabolism: 3, 3
- Tyrosine metabolism: 3, 7
- Unassigned: 3, 2
- Methane metabolism: 2, 2
- Beta-alanine metabolism: 2, 1
- Fatty acid oxidation: 2, 0
- Biotin metabolism: 2, 3
- Pyrimidine catabolism: 2, 3
- Cholesterol metabolism: 2, 1
- Nucleotide sugar metabolism: 2, 4
- Lipopolysaccharide biosynthesis: 2, 3
- tRNA Charging: 2, 1
- Butanoate metabolism: 1, 1
- Aminobenzoate degradation: 1, 1
- Glutathione metabolism: 1, 2
- Benzoate degradation: 1, 2
- Heparan sulfate degradation: 1, 5
- Tetrahydrobiopterin metabolism: 1, 1
- Miscellaneous: 1, 1
- Selenoamino acid metabolism: 1, 2
- Oxidative phosphorylation: 1, 1
- Lipoate metabolism: 1, 1
- ROS detoxification: 1, 1
- Sulfur metabolism: 1, 1

Biomass reaction biomass345: 0.0030965 10-Formyltetrahydrofolate + 0.0030965 2-Demethylmenaquinone 8 + 0.0030965 5-Methyltetrahydrofolate + 0.0030965 acyl carrier protein + 0.025011 Peptidoglycan polymer (n subunits) + 0.0030965 Adenosylcobalamin + 0.42793 L-alanine + 0.0030965 S-Adenosyl-L-methionine + 0.2467 L-arginine + 0.20083 L-asparagine + 0.20083 L-aspartate + 40.1102 ATP + 0.0030965 calcium(2+) + 0.0030965 Chloride + 0.010648 cardiolipin (tetraoctadecanoyl, n-C18:0) + 0.010648 cardiolipin (14-methyl-hexadecanoyl, anteiso-C17) + 0.010648 cardiolipin (15-methyl-hexadecanoyl, iso-C17) + 0.0030965 Coenzyme A + 0.0030965 Co2+ + 0.084104 CTP + 0.0030965 Cu2+ + 0.076146 L-cysteine + 0.016021 dATP + 0.016021 dCTP + 0.016021 dGTP + DNA replication + 0.016021 dTTP + 0.0030965 Flavin adenine dinucleotide oxidized + 0.0030965 Fe2+ + 0.0030965 Fe3+ + 0.21909 L-glutamine + 0.21909 L-glutamate + 0.50987 Glycine + 0.001806 glycerol teichoic acid (n=45), linked, unsubstituted + 0.001806 glycerol teichoic acid (n=45), linked, D-ala substituted + 0.001806 glycerol teichoic acid (n=45), linked, glucose substituted + 0.0030965 Reduced glutathione + 0.13541 GTP + 35.5403 Water + 0.079264 L-histidine + 0.2418 L-isoleucine + 0.0030965 potassium + 0.37539 L-leucine + 0.28544 L-lysine + 0.1278 L-methionine + 0.0030965 magnesium + 0.0030965 Mn2+ + 0.0030965 Menaquinone 8 + 0.0030965 Nicotinamide adenine dinucleotide + 0.0030965 Nicotinamide adenine dinucleotide phosphate + 0.010648 phosphatidylethanolamine (dioctadecanoyl, n-C18:0) + 0.010648 Phosphatidylethanolamine (14-methyl-hexadecanoyl, anteiso-C17) + 0.010648 Phosphatidylethanolamine (15-methyl-hexadecanoyl, iso-C17) + 0.010648 Phosphatidylglycerol (dioctadecanoyl, n-C18:0) + 0.010648 Phosphatidylglycerol (14-methyl-hexadecanoyl, anteiso-C17) + 0.010648 Phosphatidylglycerol (15-methyl-hexadecanoyl, iso-C17) + 0.15452 L-phenylalanine + 0.0030965 Protoheme + 0.18435 L-proline + Protein biosynthesis + 0.0030965 Putrescine + 0.0030965 Pyridoxal 5-phosphate + 0.0030965 Ubiquinone-8 + 0.0030965 Riboflavin + RNA transcription + 0.17946 L-serine + 0.0030965 Siroheme + 0.0030965 sulfate + 0.0030965 Spermidine + 0.001885 minor teichoic acid (acetylgalactosamine glucose phosphate, n=30) + 0.0030965 5,6,7,8-Tetrahydrofolate + 0.0030965 Thiamine diphosphate + 0.21107 L-threonine + 0.047202 L-tryptophan + 0.12068 L-tyrosine + 0.025011 Undecaprenyl diphosphate + 0.001806 UDP-D-glucuronate + 0.090832 UTP + 0.35223 L-valine + 0.0030965 Zinc => 0.025011 Peptidoglycan polymer (n-1 subunits) + 40 ADP + 0.0030965 apoprotein + Produced biomass + 0.0030965 Cobinamide + 0.0030965 5,6-Dimethylbenzimidazole + 40 proton + 39.9969 hydrogenphosphate + 0.4846 Diphosphate